Lactobacillus brevis strain 15f (Tjmoutinho/Lactobacillus): Amino sugar and nucleotide sugar metabolism
Organism: Levilactobacillus brevis
14 reactions and 13 genes.
The model file names no subsystems; reactions are grouped by the subsystem or pathway that their identifiers have in BiGG, VMH, KEGG or MetaCyc, so a group may be only a fragment of its pathway.

1. CDP-3,6-dideoxy-D-glucose 2-epimerase, EC 5.1.3.10
   CDPparatose <=> CDPtyvelose  (cytosol)
   Genes: 1580__SBML_DOT9SBML_DOT__peg_._601

2. N-Acetyl-D-glucosamine 1-phosphate 1,6-phosphomutase, EC 5.4.2.3
   N-Acetyl-D-glucosamine 6-phosphate <=> N-Acetyl-D-glucosamine1-phosphate  (cytosol)
   Genes: 1580__SBML_DOT9SBML_DOT__peg_._1369 or 1580__SBML_DOT9SBML_DOT__peg_._620

3. UTP:N-acetyl-alpha-D-glucosamine-1-phosphate uridylyltransferase, EC 2.7.7.23
   UTP + N-Acetyl-D-glucosamine1-phosphate <=> PPi + UDP-N-acetylglucosamine  (cytosol)
   Genes: 1580__SBML_DOT9SBML_DOT__peg_._836 and 1580__SBML_DOT9SBML_DOT__peg_._836

4. UDP-N-acetyl-D-glucosamine 2-epimerase, EC 3.2.1.183, 5.1.3.14
   H2O + UDP-N-acetylglucosamine => UDP + N-Acetyl-D-mannosamine  (cytosol)
   Genes: 1580__SBML_DOT9SBML_DOT__peg_._601

5. UDP-N-acetyl-D-glucosamine 4-epimerase, EC 5.1.3.2, 5.1.3.7
   UDP-N-acetylglucosamine <=> UDP-N-acetyl-D-galactosamine  (cytosol)
   Genes: 1580__SBML_DOT9SBML_DOT__peg_._2304

6. UDP-N-acetyl-D-glucosamine 2-epimerase, EC 5.1.3.14
   UDP-N-acetylglucosamine <=> UDP-N-acetyl-D-mannosamine  (cytosol)
   Genes: 1580__SBML_DOT9SBML_DOT__peg_._601

7. Phosphoenolpyruvate:UDP-N-acetyl-D-glucosamine 1-carboxyvinyl-transferase, EC 2.5.1.7
   UDP-N-acetylglucosamine + Phosphoenolpyruvate <=> Phosphate + UDP-N-acetylglucosamine enolpyruvate  (cytosol)
   Genes: 1580__SBML_DOT9SBML_DOT__peg_._1792 or 1580__SBML_DOT9SBML_DOT__peg_._816

8. UDP-N-acetylmuramate:NADP+ oxidoreductase, EC 1.1.1.158, 1.3.1.98
   NADP + UDP-MurNAc <=> NADPH + H+ + UDP-N-acetylglucosamine enolpyruvate  (cytosol)
   Genes: 1580__SBML_DOT9SBML_DOT__peg_._2402

9. N-Acetyl-D-glucosamine-6-phosphate amidohydrolase, EC 3.5.1.25
   H2O + N-Acetyl-D-glucosamine 6-phosphate <=> Acetate + D-Glucosamine phosphate  (cytosol)
   Genes: 1580__SBML_DOT9SBML_DOT__peg_._1732

10. D-glucosamine-6-phosphate aminohydrolase (ketol isomerizing), EC 3.5.99.6
   H2O + D-Glucosamine phosphate => NH3 + D-fructose-6-phosphate  (cytosol)
   Genes: 1580__SBML_DOT9SBML_DOT__peg_._1916

11. D-Glucosamine 1-phosphate 1,6-phosphomutase, EC 5.4.2.10
   D-Glucosamine1-phosphate <=> D-Glucosamine phosphate  (cytosol)
   Genes: 1580__SBML_DOT9SBML_DOT__peg_._1919

12. UDP-glucose 4,6-hydro-lyase (UDP-4-dehydro-6-deoxy-D-glucose-forming), EC 4.2.1.76
   UDP-glucose <=> H2O + UDP-4-oxo-6-deoxy-D-glucose  (cytosol)
   Genes: 1580__SBML_DOT9SBML_DOT__peg_._438

13. Acetyl-CoA:D-glucosamine-1-phosphate N-acetyltransferase, EC 2.3.1.157
   Acetyl-CoA + D-Glucosamine1-phosphate => CoA + H+ + N-Acetyl-D-glucosamine1-phosphate  (cytosol)
   Genes: 1580__SBML_DOT9SBML_DOT__peg_._836 and 1580__SBML_DOT9SBML_DOT__peg_._836

14. ATP:D-galacturonate 1-phosphotransferase, EC 2.7.1.44
   ATP + D-Galacturonate <=> ADP + H+ + D-Galacturonate 1-phosphate  (cytosol)
   Genes: 1580__SBML_DOT9SBML_DOT__peg_._172